One subsystem of AGORA2 Escherichia coli 90 2281, a genome-scale metabolic model of Escherichia coli 90 2281, version 2.01: 13 reactions and 12 genes.

- ATP + pantetheine ⇌ ADP + H+ + Pantetheine 4-phosphate in the cytosol. ATP:Pantothenate 4-Phosphotransferase (EC 2.7.1.33), encoded by 1005402.3.4939_7.peg.
- ATP + H+ + Pantetheine 4-phosphate → Dephospho-CoA + Diphosphate in the cytosol. Phosphopantetheine Adenylyltransferase (Ec 2.7.7.3), encoded by 1005402.3.4539_15.peg.
- ATP + Dephospho-CoA → ADP + CoA + H+ in the cytosol. Dephospho Coenzyme A Kinase (EC 2.7.1.24), encoded by 1005402.3.347_12.peg.
- 2-Dehydropantoate ⇌ 3-methyl-2-oxobutanoate + formaldehyde in the cytosol. 2 dehydropantoate formaldehyde lyase 3 methyl 2 oxobutanoate forming, encoded by BC09_RS01305.
- 3-methyl-2-oxobutanoate + H2O + 5,10-Methylenetetrahydrofolate → 2-Dehydropantoate + 5,6,7,8-Tetrahydrofolate in the cytosol. 3-methyl-2-oxobutanoate hydroxymethyltransferase (EC 2.1.2.11), encoded by 1005402.3.379.peg.
- 2-Dehydropantoate + H+ + NADPH → NADP+ + (R)-Pantoate in the cytosol. 2-dehydropantoate 2-reductase (EC 1.1.1.169), encoded by 1005402.3.732.peg.
- beta-alanine + ATP + (R)-Pantoate → AMP + H+ + (R)-Pantothenate + Diphosphate in the cytosol. pantothenate synthase (EC 6.3.2.1), encoded by 1005402.3.378.peg.
- ATP + (R)-Pantothenate → D-4-Phosphopantothenate + ADP + H+ in the cytosol. Pantothenate Kinase (EC 2.7.1.33), encoded by 1005402.3.4939_7.peg.
- D-4-Phosphopantothenate + ATP + L-cysteine → N-((R)-4-Phosphopantothenoyl)-L-cysteine + AMP + H+ + Diphosphate in the cytosol. Phosphopantothenate-Cysteine Ligase (EC 6.3.2.-, 6.3.2.5), encoded by BC09_RS03275.
- N-((R)-4-Phosphopantothenoyl)-L-cysteine + H+ → CO2 + Pantetheine 4-phosphate in the cytosol. Phosphopantothenoylcysteine Decarboxylase (EC 4.1.1.36), encoded by 1005402.3.4544.peg.
- D-4-Phosphopantothenate + CTP + L-cysteine → N-((R)-4-Phosphopantothenoyl)-L-cysteine + CMP + H+ + Diphosphate in the cytosol. (R)-4-Phosphopantothenate:L-Cysteine Ligase Ec:6.3.2.5, encoded by 1005402.3.4544.peg.
- apoprotein + CoA → acyl carrier protein + H+ + adenosine 3,5-bismonophosphate(4-) in the cytosol. acyl-carrier protein synthase (EC 2.7.8.7), encoded by BC09_RS08500 or BC09_RS17770.
- acyl carrier protein + H2O → apoprotein + H+ + Pantetheine 4-phosphate in the cytosol. [acyl-carrier-protein] phosphodiesterase (EC 3.1.4.14), encoded by BC09_RS21415.

Genes: BC09_RS01305, BC09_RS08500, BC09_RS17770, BC09_RS21415, 1005402.3.347_12.peg, 1005402.3.732.peg, 1005402.3.379.peg, 1005402.3.378.peg, 1005402.3.4939_7.peg, 1005402.3.4544.peg, BC09_RS03275, 1005402.3.4539_15.peg

Subsystem: CoA synthesis